One subsystem of AGORA2 Salmonella enterica subsp enterica serovar Typhi str ST0208, a genome-scale metabolic model of Salmonella enterica subsp enterica serovar Typhi str ST0208, version 2.01: 6 reactions and 6 genes.

reaction | equation | compartment | EC | gene rule | PMID
(S)-3-Hydroxybutanoyl-coa[c] 3-epimerase | (S)-3-hydroxybutanoyl-CoA(4-) <=> (R)-3-hydroxybutanoyl-CoA(4-) | cytosol | 5.1.2.3 | (Y3W_RS0106885 or Y3W_RS0112655) or (Y3W_RS0112655 or Y3W_RS0106885) | -
Glutaconyl-1-CoA carboxy-lyase | Glutaconoyl-CoA <=> crotonoyl-CoA(4-) + CO2 | cytosol | - | WP_001180878.1 | -
acyl-CoA dehydrogenase (butanoyl-CoA) | crotonoyl-CoA(4-) + H+ + NADH <=> Butanoyl-CoA + NAD+ | cytosol | 1.3.8.1 | Y3W_RS0121880 | -
glutaryl-CoA dehydrogenase | FAD + glutaryl-CoA(5-) + H+ => crotonoyl-CoA(4-) + CO2 + FADH2 | cytosol | 1.3.8.6 | - | -
succinate-semialdehyde dehydrogenase (NAD), reversible | H2O + NAD+ + Succinic semialdehyde <=> 2 H+ + NADH + Succinate | cytosol | 1.2.1.16, 1.2.1.24 | Y3W_RS0105295 | -
succinate-semialdehyde dehydrogenase (NADP), reversible | H2O + NADP+ + Succinic semialdehyde <=> 2 H+ + NADPH + Succinate | cytosol | 1.2.1.16 | Y3W_RS0124395 | -

Subsystem: Butanoate metabolism